One subsystem of Path2Models BMID000000142184, a genome-scale metabolic model of Pseudomonas putida HB3267: 14 reactions and 11 genes.
The model assigns no subsystems; reactions are grouped by the KEGG pathway of their KEGG reaction, so a group may be only a fragment of its pathway. Arrows are two-way because the pipeline did not curate directions.

- H(+) + UDP-N-acetylmuramoyl-L-alanyl-D-glutamyl-6-carboxy-L-lysyl-D-alanyl-D-alanine + ADP + phosphate ⇌ UDP-N-acetylmuramoyl-L-alanyl-D-gamma-glutamyl-meso-2,6-diaminoheptanedioate(4-) + ATP + D-alanyl-D-alanine in the intracellular. UDP-N-acetylmuramoyl-L-alanyl-D-glutamyl-meso-2,6-diaminoheptanedioate:D-alanyl-D-alanine ligase(ADP-forming) (EC 6.3.2.10, 6.3.2.15), encoded by B479_21930. KEGG R04617.
- H(+) + D-alanyl-D-alanine + ADP + phosphate ⇌ 2 D-alanine zwitterion + ATP in the intracellular. D-alanine:D-alanine ligase (ADP-forming) (EC 6.3.2.4), encoded by B479_21900. KEGG R01150.
- H(+) + ADP + UDP-N-acetyl-alpha-D-muramoyl-L-alanyl-gamma-D-glutamyl-L-lysyl-D-alanyl-D-alanine + phosphate ⇌ ATP + D-alanyl-D-alanine + UDP-N-acetylmuramoyl-L-alanyl-D-gamma-glutamyl-L-lysine(3-) in the intracellular. UDP-N-acetylmuramoyl-L-alanyl-D-glutamyl-L-lysine:alanyl-D-alanine ligase (ADP-forming) (EC 6.3.2.10), encoded by B479_21930. KEGG R04573.
- H(+) + UDP-N-acetylmuramoyl-L-alanyl-D-gamma-glutamyl-meso-2,6-diaminoheptanedioate(4-) + ADP + phosphate ⇌ ATP + meso-2,6-diaminopimelic acid dizwitterion + UDP-N-acetylmuramoyl-L-alanyl-D-glutamate(4-) in the intracellular. UDP-N-acetylmuramoyl-L-alanyl-D-glutamate:(L)-meso-2,6-diaminoheptanedioate gamma-ligase (ADP-forming) (EC 6.3.2.13), encoded by B479_21935. KEGG R02788.
- H(+) + ADP + phosphate + UDP-N-acetylmuramoyl-L-alanyl-D-glutamate(4-) ⇌ UDP-N-acetylmuramoyl-L-alaninate(3-) + ATP + D-glutamate in the intracellular. UDP-N-acetylmuramoyl-L-alanine:D-glutamate ligase(ADP-forming) (EC 6.3.2.9), encoded by B479_21920. KEGG R02783.
- H(+) + UDP-N-acetylmuramoyl-L-alaninate(3-) + ADP + phosphate ⇌ ATP + L-alanine zwitterion + UDP-N-acetyl-alpha-D-muramate in the intracellular. UDP-N-acetylmuramate:L-alanine ligase (ADP-forming) (EC 6.3.2.8), encoded by B479_21905. KEGG R03193.
- H(+) + NADH(2-) + UDP-N-acetyl-3-O-(1-carboxylatovinyl)-alpha-D-glucosamine ⇌ UDP-N-acetyl-alpha-D-muramate + NAD(+) in the intracellular. UDP-N-acetylmuramate:NADP+ oxidoreductase (EC 1.1.1.158), encoded by B479_07430. KEGG R03191.
- H(+) + UDP-N-acetyl-3-O-(1-carboxylatovinyl)-alpha-D-glucosamine + NADPH ⇌ NADP(+) + UDP-N-acetyl-alpha-D-muramate in the intracellular. UDP-N-acetylmuramate:NADP+ oxidoreductase (EC 1.1.1.158), encoded by B479_07430. KEGG R03192.
- H2O + Undecaprenyl diphosphate ⇌ H(+) + ditrans,octacis-undecaprenyl phosphate + phosphate in the intracellular. undecaprenyl-diphosphate phosphohydrolase (EC 3.6.1.27), encoded by B479_07030 or B479_12235. KEGG R05627.
- undecaprenyldiphosphonato-N-acetylmuramoyl-L-alanyl-D-gamma-glutamyl-L-lysyl-D-alanyl-D-alanine + UMP(2-) ⇌ UDP-N-acetyl-alpha-D-muramoyl-L-alanyl-gamma-D-glutamyl-L-lysyl-D-alanyl-D-alanine + ditrans,octacis-undecaprenyl phosphate in the intracellular. UDPMurAc(oyl-L-Ala-D-gamma-Glu-L-Lys-D-Ala-D-Ala):undecaprenyl-phosphate phospho-N-acetylmuramoyl-pentapeptide-transferase (EC 2.7.8.13), encoded by B479_21925. KEGG R05629.
- UDP-N-acetylmuramoyl-L-alanyl-D-glutamyl-6-carboxy-L-lysyl-D-alanyl-D-alanine + ditrans,octacis-undecaprenyl phosphate ⇌ N-acetylmuramoyl-L-alanyl-D-glutamyl-meso-2,6-diaminopimelyl-D-alanyl-D-alanine-diphosphoundecaprenol + UMP(2-) in the intracellular. UDP-N-acetylmuramoyl-L-alanyl-gamma-D-glutamyl-meso-2,6-diaminopimeloyl-D-alanyl-D-alanine:undecaprenyl-phosphate phospho-N-acetylmuramoyl-pentapeptide-transferase (EC 2.7.8.13), encoded by B479_21925. KEGG R05630.
- H(+) + N-acetylmuramoyl-L-alanyl-D-glutamyl-meso-2,6-diaminopimelyl-D-alanyl-D-alanine-diphosphoundecaprenyl-N-acetylglucosamine + UDP ⇌ N-acetylmuramoyl-L-alanyl-D-glutamyl-meso-2,6-diaminopimelyl-D-alanyl-D-alanine-diphosphoundecaprenol + UDP-N-acetyl-alpha-D-glucosamine(2-) in the intracellular. UDP-N-acetyl-D-glucosamine:undecaprenyl-diphospho-N-acetylmuramoyl-L-alanyl-gamma-D-glutamyl-meso-2,6-diaminopimeloyl-D-alanyl-D-alanine 4-beta-N-acetylglucosaminlytransferase (EC 2.4.1.227), encoded by B479_21910. KEGG R05032, R06174.
- UDP-N-acetyl-alpha-D-glucosamine(2-) + phosphoenolpyruvate ⇌ UDP-N-acetyl-3-O-(1-carboxylatovinyl)-alpha-D-glucosamine + phosphate in the intracellular. Phosphoenolpyruvate:UDP-N-acetyl-D-glucosamine 1-carboxyvinyl-transferase (EC 2.5.1.7), encoded by B479_05125. KEGG R00660.
- H(+) + undecaprenyldiphosphonato-N-acetyl-(N-acetylglucosaminyl)muramoyl-L-alanyl-gamma-D-glutamyl-L-lysyl-D-alanyl-D-alanine + UDP ⇌ undecaprenyldiphosphonato-N-acetylmuramoyl-L-alanyl-D-gamma-glutamyl-L-lysyl-D-alanyl-D-alanine + UDP-N-acetyl-alpha-D-glucosamine(2-) in the intracellular. UDP-N-acetyl-D-glucosamine:N-acetyl-alpha-D-muramyl(oyl-L-Ala-gamma-D-Glu-L-Lys-D-Ala-D-Ala)-diphosphoundecaprenol 4-beta-N-acetylglucosaminlytransferase (EC 2.4.1.227), encoded by B479_21910. KEGG R05662, R06173.

Genes: B479_21930, B479_21935, B479_21905, B479_21920, B479_21900, B479_05125, B479_07430, B479_07030, B479_12235, B479_21910, B479_21925

Subsystem: Peptidoglycan biosynthesis